Phenylalanine metabolism in Anaerococcus hydrogenalis
Subsystem of 33029.14 (emmamglass/ProbioticsAndWomensHealth), a genome-scale metabolic model of Anaerococcus hydrogenalis. It holds 14 reactions and 19 genes.
The model file names no subsystems; reactions are grouped by the subsystem or pathway that their identifiers have in BiGG, VMH, KEGG or MetaCyc, so a group may be only a fragment of its pathway.
The model names genes by KEGG entries, such as bar:GBAA_3343. These are probably homologs, not this organism's own genes.

1. 2-hydroxy-6-ketononotrienedioate hydrolase, EC 3.7.1.-, 3.7.1.14
   2-Hydroxy-6-ketononatrienedioate + H2O → Oxopent-4-enoate + H+ + Fumarate  (cytosol)
   Genes: bar:GBAA_3343 or bmyo:BG05_2581

2. 2-Hydroxy-6-Oxonona-2,4-Diene-1,9-Dioate Succinylhydrolase, EC 3.7.1.-, 3.7.1.14
   2-Hydroxy-6-oxonona-2,4-diene-1,9-dioate + H2O → Succinate + H+ + Oxopent-4-enoate  (cytosol)
   Genes: bar:GBAA_3343 or bmyo:BG05_2581

3. Acetaldehyde Dehydrogenase (Acetylating), EC 1.2.1.10
   NAD + CoA + Acetaldehyde ⇌ NADH + Acetyl-CoA + H+  (cytosol)
   Genes: ols:Olsu_0316 or calo:Cal7507_3911 or vig:BKP57_14165

4. Succinyl-CoA:acetyl-CoA C-acyltransferase, EC 2.3.1.-, 2.3.1.16, 2.3.1.174
   Acetyl-CoA + Succinyl-CoA ⇌ 3-Oxoadipyl-CoA + CoA  (cytosol)

5. 3-Hydroxyadipyl-Coa Dehydrogenase, EC 1.1.1.157, 1.1.1.35
   NAD + (3S)-3-Hydroxyadipyl-CoA ⇌ 3-Oxoadipyl-CoA + NADH + H+  (cytosol)
   Genes: apr:Apre_1176 or apr:Apre_1352

6. Phenylalanine Transaminase, EC 2.6.1.1, 2.6.1.5, 2.6.1.57
   L-Glutamate + Phenylpyruvate ⇌ 2-Oxoglutarate + L-Phenylalanine  (cytosol)
   Genes: cdc:CD196_2223 or mdv:C5Q96_00430

7. trans-Cinnamate,NADH:oxygen oxidoreductase (2,3-hydroxylating), EC 1.14.12.19
   (E)-Cinnamate + NADH + O2 + H+ → cis-3-(3-Carboxyethenyl)-3,5-cyclohexadiene-1,2-diol + NAD  (cytosol)
   Genes: tje:TJEJU_2939

8. 3-phenylpropanoate,NADH:oxygen oxidoreductase (2,3-hydroxylating), EC 1.14.12.19
   Phenylpropanoate + NADH + O2 + H+ → cis-3-(3-carboxyethyl)-3,5-cyclohexadiene-1,2-diol + NAD  (cytosol)
   Genes: tje:TJEJU_2939

9. 2,3-Dehydroadipyl-Coa Hydratase, EC 4.2.1.17
   (3S)-3-Hydroxyadipyl-CoA ⇌ 5-Carboxy-2-pentenoyl-CoA + H2O  (cytosol)
   Genes: spor:SporoP33_05790

10. N-Benzoylglycine amidohydrolase, EC 3.5.1.32
   Hippurate + H2O ⇌ Glycine + Benzoate  (cytosol)
   Genes: bapi:BBC0122_000750 or ngg:RG540_CH38170

11. 2-phenylacetamide amidohydrolase, EC 3.5.1.4
   2-Phenylacetamide + H2O + H+ ⇌ NH3 + PACT  (cytosol)
   Genes: vei:Veis_0353 or lagg:B0E33_10030

12. Phenylacetate-Coa Ligase, EC 6.2.1.30
   PACT + ATP + CoA → Phenylacetyl-CoA + PPi + AMP + 2 H+  (cytosol)
   Genes: dalk:DSCA_28400 or dba:Dbac_1405

13. R09840, EC 3.1.2.-
   H2O + Phenylacetyl-CoA → 2-phenylacetate + CoA + H+  (cytosol)
   Genes: bprm:CL3_31270

14. Caffeoyl-CoA O-methyltransferase, EC 2.1.1.104
   Caffeoyl-CoA + S-Adenosyl-L-methionine ⇌ Feruloyl-CoA + S-Adenosyl-homocysteine + H+  (cytosol)
   Genes: fnu:FN0314

Genes: bar:GBAA_3343, bmyo:BG05_2581, ols:Olsu_0316, calo:Cal7507_3911, vig:BKP57_14165, cdc:CD196_2223, mdv:C5Q96_00430, tje:TJEJU_2939, dalk:DSCA_28400, dba:Dbac_1405, spor:SporoP33_05790, bapi:BBC0122_000750, ngg:RG540_CH38170, vei:Veis_0353, lagg:B0E33_10030, apr:Apre_1176, apr:Apre_1352, fnu:FN0314, bprm:CL3_31270